iJN1463_naringeninB12 (ivanmm25/FLYCOP_tools): genome-scale metabolic model of Pseudomonas putida KT2440
File iJN1463_naringeninB12.xml in the GitHub repository ivanmm25/FLYCOP_tools.

The model has 2940 reactions, 2161 metabolites and 1462 genes. Metabolites by compartment: cytosol 1343, periplasm 467, extracellular space 351.
The model file names no subsystems; reactions are grouped by the subsystem or pathway that their identifiers have in BiGG, VMH, KEGG or MetaCyc, so a group may be only a fragment of its pathway.

Subsystems (reactions, genes):
- Transport, Inner Membrane: 286, 231
- Exchange and demand reactions: 251, 0
- Transport, Outer Membrane: 168, 38
- Cofactor and Prosthetic Group Biosynthesis: 153, 145
- PHAs Metabolism: 150, 11
- Glycerophospholipid metabolism: 146, 25
- Transport, Outer Membrane Porin: 142, 16
- Fatty Acid Metabolism: 140, 13
- Exchange/demand reaction: 132, 0
- Cell Envelope Biosynthesis: 103, 46
- Nucleotide Salvage Pathway: 94, 52
- Inorganic Ion Transport and Metabolism: 75, 97
- Alternate Carbon Metabolism: 63, 88
- Transport, ABC system: 53, 73
- Membrane Lipid Metabolism: 45, 25
- Arginine and proline metabolism: 40, 51
- Iron uptake and metabolism: 40, 34
- Murein Recycling: 34, 18
- Alginate biosynthesis: 32, 12
- Alternate Carbon and Nitrogen source, Amines and Polyamines Metabolism: 28, 41
- Valine, leucine, and isoleucine metabolism: 25, 20
- Aromatic Compounds Degradation, Toluene Pathway: 25, 16
- Purine and Pyrimidine Biosynthesis: 23, 20
- Aromatic Compounds Degradation, B Ketoadipate pathway: 23, 29
- Reactions with no subsystem: 22, 24
- Lysine metabolism: 21, 18
- Transport, solvent extrusion: 21, 17
- tRNA charging: 21, 22
- Oxidative Phosphorylation: 21, 71
- Alternate Carbon and Nitrogen source, Dipeptide Metabolism: 19, 5
- Methionine Metabolism: 19, 20
- Threonine and Lysine Metabolism: 18, 21
- Histidine metabolism: 18, 18
- Tyrosine, Tryptophan, and Phenylalanine Metabolism: 15, 20
- Transport: 15, 21
- Cell Envelope Biosynthesis, Lipid A Biosynthesis: 15, 14
- Murein Biosynthesis: 15, 11
- Phenylalanine, tyrosine and tryptophan biosynthesis: 14, 15
- Glycolysis / Gluconeogenesis: 14, 20
- Cell Envelope Biosynthesis, LPS Biosynthesis: 14, 7
- Cysteine Metabolism: 13, 20
- Heavy Metal Tolerance: 13, 12
- Alternate Carbon and Nitrogen source, D Amino acids Metabolism: 12, 5
- Pentose phosphate pathway: 12, 13
- Folate Metabolism: 11, 21
- Glutamate metabolism: 11, 12
- Xenobiotic tolerance: 11, 12
- Cell Envelope Biosynthesis, O antigen Biosynthesis: 11, 13
- Valine, leucine and isoleucine degradation: 10, 7
- Citric Acid Cycle: 9, 17
- Nitrogen metabolism: 9, 8
- Alanine and Aspartate Metabolism: 9, 14
- Lipopolysaccharide Biosynthesis / Recycling: 9, 8
- Fatty acid biosynthesis: 9, 7
- Cofactor and Prosthetic Group Biosynthesis, Queuosine biosynthesis: 9, 3
- Glycine and Serine Metabolism: 8, 14
- Starch and sucrose metabolism: 8, 6
- Alternate Carbon, Levulinate Metabolism: 8, 5
- Pyruvate metabolism: 7, 12
- Sulfur metabolism: 7, 8
- Fatty acid activation: 7, 2
- Anaplerotic Reactions: 7, 8
- Cofactor and Prosthetic Group Biosynthesis,  Pyrroloquinoline quinone biosynthesis: 6, 4
- Alternate Carbon: 6, 4
- Porphyrin and chlorophyll metabolism: 6, 6
- Aromatic Compounds Degradation, Nicotinic acid pathway: 6, 7
- Tyrosine metabolism: 5, 5
- Aromatic Compounds Degradation, Phenylacetyl CoA Catabolom: 5, 7
- Pyrimidine catabolism: 5, 5
- Alternate Carbon, Ascorbate and Aldarate Metabolism: 5, 5
- TCA cycle: 5, 6
- Aliphatic open-chain ketones metabolism: 5, 1
- Alternate Carbon and Nitrogen source, Ectoine Metabolism: 4, 6
- Biomass and maintenance functions: 4, 1
- Aromatic Compounds Degradation, Gallic acid Metabolism: 4, 4
- Glyoxylate Metabolism: 4, 4
- Glyoxylate and dicarboxylate metabolism: 4, 5
- Cofactor and Prosthetic Group Biosynthesis, Porphyrin and Chlorophyll Metabolism: 4, 4
- Phosphonate and phosphinate metabolism: 4, 3
- Selenoamino acid metabolism: 4, 4
- Alternate Carbon and Nitrogen source, Hydroxy proline metabolism: 3, 3
- Glycolysis: 3, 5
- Propanoate metabolism: 3, 3
- Alternate Carbon and Nitrogen source, Nucleotide Metabolism: 3, 4
- Aromatic Compound degradation: 3, 3
- Cell Envelope Biosynthesis, Cellulose Metabolism: 3, 5
- Amino Acid Metabolism: 3, 3
- Vitamins and Cofactor Biosynthesis: 3, 3
- Fatty Acid Degradation: 3, 4
- Methylglyoxal Metabolism: 3, 2
- Butanoate metabolism: 3, 3
- Cofactor and Prosthetic Group Biosynthesis, FeS clusters metabolism: 3, 5
- Tryptophan metabolism: 3, 4
- Cofactor and Prosthetic Group Biosynthesis, Terpenoid backbone biosynthesis: 3, 2
- Glycine, serine and threonine metabolism: 3, 2
- Inorganic polyphosphates metabolism: 3, 2
- Other Amino Acid Metabolism: 2, 2
- beta-Alanine metabolism: 2, 3
- ROS Detoxification: 2, 4
- Folate biosynthesis: 2, 2
- Purine metabolism: 2, 3
- Glutathione metabolism: 2, 5
- Nucleotide Metabolism: 2, 2
- Cofactor biosynthesis: Vitamin B12: 2, 2
- Gluconeogenesis: 2, 2
- Nucleotides: 2, 3
- Sulfite metabolism: 1, 3
- Formaldehyde Metabolism: 1, 1
- Methane metabolism: 1, 8
- Glycerolipid metabolism: 1, 2
- Terpenoid backbone biosynthesis: 1, 1
- Heme Degradation: 1, 2
- Inositol Metabolism: 1, 1
- Central Metabolism: 1, 2
- Aromatic Acid Breakdown: 1, 1
- Aromatic Compounds Degradation, Homogentisate pathway: 1, 2
- Energy Metabolism: 1, 3
- Cofactor and Prosthetic Group Metabolism: 1, 4
- UREA CYCLE: 1, 8
- Cofactor and Prosthetic Group Biosynthesis, Pantothenate and CoA Biosynthesis: 1, 1
- Fructose and mannose metabolism: 1, 2
- Purine metabolism (De novo): 1, 1
- Alternate Carbon, Butanediol Metabolism: 1, 4
- Redox Metabolism: 1, 2
- Biotin metabolism: 1, 1
- Phenylalanine metabolism: 1, 3
- Pyrimidine metabolism: 1, 1
- Benzoate degradation: 1, 2
- Cofactor and Prosthetic Group Biosynthesis, Thiamine Metabolism: 1, 0

Biomass reaction Biomass P putida KT2440  aa DNA RNA ATP murein FA ions: 0.000223 10-Formyltetrahydrofolate [cytosol] + 0.000223 [4Fe-4S] iron-sulfur cluster [cytosol] + 0.000223 [2Fe-2S] iron-sulfur cluster [cytosol] + 0.000223 5-Methyltetrahydrofolate [cytosol] + 0.000279 Acetyl-CoA [cytosol] + 0.598267 L-Alanine [cytosol] + 46.9189 ATP [cytosol] + 0.000223 Chorismate [cytosol] + 0.000223 S-Adenosyl-L-methionine [cytosol] + 0.000223 Biotinyl 5 AMP [cytosol] + 0.004226 Chloride [cytosol] + 0.354251 L-Arginine [cytosol] + 0.004226 Calcium [cytosol] + 0.158931 L-Asparagine [cytosol] + 0.000167 Coenzyme A [cytosol] + 0.002817 Co2+ [cytosol] + 0.284685 L-Aspartate [cytosol] + 0.055652 L-Cysteine [cytosol] + 0.010804 DATP [cytosol] + 0.159783 CTP [cytosol] + 0.002817 Copper [cytosol] + 0.01721 DCTP [cytosol] + 0.010854 DTTP [cytosol] + 0.017423 DGTP [cytosol] + 0.000223 Flavin adenine dinucleotide oxidized [cytosol] + 0.00634 Fe2+ [cytosol] + 0.00634 Iron (Fe3+) [cytosol] + 0.301809 L-Glutamate [cytosol] + 0.251507 L-Glutamine [cytosol] + 0.431309 Glycine [cytosol] + 0.158509 Potassium [cytosol] + 0.628769 L-Leucine [cytosol] + 0.210704 GTP [cytosol] + 3e-06 Lipoate (protein bound) [cytosol] + 41.3974 H2O [cytosol] + 3.1e-05 Malonyl CoA [cytosol] + 0.180336 L-Lysine [cytosol] + 0.000223 Heme O [cytosol] + 0.122008 L-Methionine [cytosol] + 0.126289 L-Histidine [cytosol] + 0.007044 Magnesium [cytosol] + 0.002817 Nickel [cytosol] + 0.000223 5,10-Methylenetetrahydrofolate [cytosol] + 0.002817 Molybdate [cytosol] + 0.012699 Two disacharide linked murein units, pentapeptide crosslinked tetrapeptide (A2pm->D-ala) (middle of chain) [periplasm] + 0.003522 Sodium [cytosol] + 0.001786 Nicotinamide adenine dinucleotide [cytosol] + 0.244551 L-Isoleucine [cytosol] + 4.4e-05 Nicotinamide adenine dinucleotide - reduced [cytosol] + 0.000111 Nicotinamide adenine dinucleotide phosphate [cytosol] + 0.000335 Nicotinamide adenine dinucleotide phosphate - reduced [cytosol] + 0.010567 Ammonium [cytosol] + 0.011635 Phospho 6 heptosyl 1 3 ethanolaminephosphate 2 phospho 4 heptosyl 1 5 kdo2 lipidA [cytosol] + 0.00858 Phosphatidylethanolamine (dihexadecanoyl, n-C16:0) [cytosol] + 0.042623 Phosphatidylethanolamine (dihexadec-9enoyl, n-C16:1) [cytosol] + 0.002855 Phosphatidylethanolamine (dioctadecanoyl, n-C18:0) [cytosol] + 0.019426 Phosphatidylethanolamine (dioctadec-11-enoyl, n-C18:1) [cytosol] + 0.004743 Phosphatidylglycerol (dihexadecanoyl, n-C16:0) [cytosol] + 0.023561 Phosphatidylglycerol (dihexadec-9-enoyl, n-C16:1) [cytosol] + 0.001578 Phosphatidylglycerol (dioctadecanoyl, n-C18:0) [cytosol] + 0.010738 Phosphatidylglycerol (dioctadec-11-enoyl, n-C18:1) [cytosol] + 0.191038 L-Phenylalanine [cytosol] + 0.000223 Protoheme [cytosol] + 0.26328 L-Proline [cytosol] + 0.003522 Sulfate [cytosol] + 0.03327 Putrescine [cytosol] + 9.8e-05 Succinyl-CoA [cytosol] + 0.000223 Pyridoxal 5'-phosphate [cytosol] + 0.077592 L-Tryptophan [cytosol] + 0.000223 Ubiquinol-8 [cytosol] + 0.000223 5,6,7,8-Tetrahydrofolate [cytosol] + 0.135921 L-Tyrosine [cytosol] + 0.256324 L-Threonine [cytosol] + 0.000223 Riboflavin [cytosol] + 5.5e-05 Undecaprenyl diphosphate [cytosol] + 0.301274 L-Serine [cytosol] + 0.000223 Siroheme [cytosol] + 0.143215 UTP [cytosol] + 0.389034 L-Valine [cytosol] + 0.002817 Zinc [cytosol] => 46.7502 ADP [cytosol] + 46.7502 H+ [cytosol] + 46.7467 Phosphate [cytosol] + 0.73868 Diphosphate [cytosol]

Biomass reaction Biomass P putida KT2440  aa DNA RNA ATP murein FA ions soluble: 0.000223 10-Formyltetrahydrofolate [cytosol] + 0.000223 [4Fe-4S] iron-sulfur cluster [cytosol] + 0.000223 [2Fe-2S] iron-sulfur cluster [cytosol] + 0.000223 5-Methyltetrahydrofolate [cytosol] + 0.000279 Acetyl-CoA [cytosol] + 0.000223 Adenosylcobalamin [cytosol] + 0.598267 L-Alanine [cytosol] + 46.9189 ATP [cytosol] + 0.000223 Chorismate [cytosol] + 0.000223 S-Adenosyl-L-methionine [cytosol] + 0.000223 Bis-molybdopterin guanine dinucleotide [cytosol] + 0.000223 Biotinyl 5 AMP [cytosol] + 0.004226 Chloride [cytosol] + 1.8e-05 Cardiolipin (tetratetradecanoyl, n-C14:0) [periplasm] + 0.000578 Cardiolipin (tetrahexadecanoyl, n-C16:0) [periplasm] + 0.002873 Cardiolipin (tetrahexadec-9-enoyl, n-C16:1) [periplasm] + 0.000192 Cardiolipin (tetraoctadecanoyl, n-C18:0) [periplasm] + 0.001309 Cardiolipin (tetraoctadec-11-enoyl, n-C18:1) [periplasm] + 0.354251 L-Arginine [cytosol] + 0.004226 Calcium [cytosol] + 0.158931 L-Asparagine [cytosol] + 0.000167 Coenzyme A [cytosol] + 0.002817 Co2+ [cytosol] + 0.284685 L-Aspartate [cytosol] + 0.00041 Cyclopropane phosphatidylethanolamine (dihexadec-9,10-cyclo-anoyl, n-C16:0 cyclo) [cytosol] + 0.000226 Cyclopropane phosphatidylglycerol (dihexadec-9,10-cyclo-anoyl, n-C16:0 cyclo) [cytosol] + 0.055652 L-Cysteine [cytosol] + 0.010804 DATP [cytosol] + 0.159783 CTP [cytosol] + 0.002817 Copper [cytosol] + 0.01721 DCTP [cytosol] + 0.010854 DTTP [cytosol] + 0.017423 DGTP [cytosol] + 0.000223 Flavin adenine dinucleotide oxidized [cytosol] + 0.00634 Fe2+ [cytosol] + 0.00634 Iron (Fe3+) [cytosol] + 0.301809 L-Glutamate [cytosol] + 0.251507 L-Glutamine [cytosol] + 0.431309 Glycine [cytosol] + 0.158509 Potassium [cytosol] + 0.628769 L-Leucine [cytosol] + 0.000223 Reduced glutathione [cytosol] + 0.210704 GTP [cytosol] + 0.000223 Lipoate (protein bound) [cytosol] + 41.3974 H2O [cytosol] + 3.1e-05 Malonyl CoA [cytosol] + 0.008696 Lipopolysacharide LPS from P putida KT2440 [extracellular space] + 0.180336 L-Lysine [cytosol] + 0.000223 Heme O [cytosol] + 0.122008 L-Methionine [cytosol] + 0.126289 L-Histidine [cytosol] + 0.007044 Magnesium [cytosol] + 0.002817 Nickel [cytosol] + 0.000223 5,10-Methylenetetrahydrofolate [cytosol] + 0.002817 Manganese [cytosol] + 0.002817 Molybdate [cytosol] + 0.000223 Molybdopterin guanine dinucleotide [cytosol] + 0.001979 Two linked disacharide tripeptide murein units (uncrosslinked, middle of chain) [periplasm] + 0.000326 Two disacharide linked murein units, tripeptide crosslinked tetrapeptide (A2pm->D-ala) (middle of chain) [periplasm] + 0.007917 Two linked disacharide tetrapeptide murein units (uncrosslinked, middle of chain) [periplasm] + 0.002941 Two disacharide linked murein units, tetrapeptide corsslinked tetrapeptide (A2pm->D-ala) (middle of chain) [periplasm] + 6.6e-05 Three disacharide linked murein units (tetrapeptide crosslinked tetrapeptide (A2pm->D-ala) & tetrapeptide corsslinked tetrapeptide (A2pm->D-ala)) (middle of chain) [periplasm] + 0.003522 Sodium [cytosol] + 0.001786 Nicotinamide adenine dinucleotide [cytosol] + 0.244551 L-Isoleucine [cytosol] + 4.4e-05 Nicotinamide adenine dinucleotide - reduced [cytosol] + 0.000111 Nicotinamide adenine dinucleotide phosphate [cytosol] + 0.000335 Nicotinamide adenine dinucleotide phosphate - reduced [cytosol] + 0.010567 Ammonium [cytosol] + 0.000251 Phosphatidylethanolamine (ditetradecanoyl, n-C14:0) [cytosol] + 0.007882 Phosphatidylethanolamine (dihexadecanoyl, n-C16:0) [cytosol] + 0.039155 Phosphatidylethanolamine (dihexadec-9enoyl, n-C16:1) [cytosol] + 0.002622 Phosphatidylethanolamine (dioctadecanoyl, n-C18:0) [cytosol] + 0.017845 Phosphatidylethanolamine (dioctadec-11-enoyl, n-C18:1) [cytosol] + 0.000138 Phosphatidylglycerol (ditetradecanoyl, n-C14:0) [cytosol] + 0.004354 Phosphatidylglycerol (dihexadecanoyl, n-C16:0) [cytosol] + 0.021632 Phosphatidylglycerol (dihexadec-9-enoyl, n-C16:1) [cytosol] + 0.001449 Phosphatidylglycerol (dioctadecanoyl, n-C18:0) [cytosol] + 0.000223 Reduced pyrroloquinoline-quinone [cytosol] + 0.009859 Phosphatidylglycerol (dioctadec-11-enoyl, n-C18:1) [cytosol] + 0.191038 L-Phenylalanine [cytosol] + 0.000223 Protoheme [cytosol] + 0.26328 L-Proline [cytosol] + 0.003522 Sulfate [cytosol] + 0.03327 Putrescine [cytosol] + 9.8e-05 Succinyl-CoA [cytosol] + 0.000223 Pyridoxal 5'-phosphate [cytosol] + 0.000223 Pyoverdine P putida specific [extracellular space] + 0.077592 L-Tryptophan [cytosol] + 0.000223 Ubiquinol-8 [cytosol] + 0.000223 5,6,7,8-Tetrahydrofolate [cytosol] + 0.000223 Tetrahydromonapterin [cytosol] + 0.135921 L-Tyrosine [cytosol] + 0.000223 Thiamine diphosphate [cytosol] + 0.256324 L-Threonine [cytosol] + 0.000223 Riboflavin [cytosol] + 5.5e-05 Undecaprenyl diphosphate [cytosol] + 0.301274 L-Serine [cytosol] + 0.000223 Siroheme [cytosol] + 0.143215 UTP [cytosol] + 0.389034 L-Valine [cytosol] + 0.002817 Zinc [cytosol] => 46.7502 ADP [cytosol] + 46.7502 H+ [cytosol] + 46.7467 Phosphate [cytosol] + 0.73868 Diphosphate [cytosol]